# Metabolic pathways - Burkholderia cenocepacia HI2424 (part 6 of 11)
KEGG pathway bch01100
Organism: Burkholderia cenocepacia HI2424 (Prokaryotes > Bacteria > Betaproteobacteria > Burkholderia)
The steps and any description are KEGG's general ones. This genome's genes are matched to them by orthology.

[NAD biosynthesis, tryptophan => quinolinate => NAD (module M00912, partly present)]
(9) Deamino-NAD+ <=> NAD+. Reaction R00189 (Bcen2424_5278), as in step 5 of module M00115. Alternatively: Reaction R00257 (Bcen2424_2412), as in step 5 of module M00115.

[Formaldehyde assimilation, serine pathway (module M00346, partly present)]
(1) Glycine <=> L-Serine. Reaction R00945 (Bcen2424_0806, Bcen2424_5085), as in step 4 of module M00975.
(2) L-Serine <=> Hydroxypyruvate. Reaction R00588. No gene is listed for this step.
(3) Hydroxypyruvate <=> D-Glycerate. D-Glycerate + NAD+ <=> Hydroxypyruvate + NADH + H+ (R01388, EC 1.1.1.29, 1.1.1.81). Catalysed by glycerate dehydrogenase: Bcen2424_1690; glyoxylate/hydroxypyruvate/2-ketogluconate reductase: Bcen2424_1103, Bcen2424_1731; glyoxylate/hydroxypyruvate reductase: Bcen2424_2958, Bcen2424_6684.
(4) D-Glycerate <=> 2-Phospho-D-glycerate. D-Glycerate + ATP <=> 2-Phospho-D-glycerate + ADP (R08572, EC 2.7.1.165). Catalysed by glycerate 2-kinase: Bcen2424_1925.
(5) 2-Phospho-D-glycerate <=> Phosphoenolpyruvate. Reaction R00658 (Bcen2424_2107), as in step 2 of module M00003.
(6) Phosphoenolpyruvate <=> Oxaloacetate. Reaction R00345 (Bcen2424_2426), as in step 3 of module M00173.
(7) Oxaloacetate <=> (S)-Malate. Reaction R00342 (Bcen2424_3932), as in step 10 of module M00009.
(8) (S)-Malate <=> L-Malyl-CoA. Reaction R01256. No gene is listed for this step.
(9) L-Malyl-CoA <=> Glyoxylate. Reaction R00473. No gene is listed for this step.
(10) Glyoxylate <=> Glycine. Reaction R00588. No gene is listed for this step.

[Xylene degradation, xylene => methylbenzoate (module M00537, partly present)]
(1) p-Xylene <=> 4-Methylbenzyl alcohol. Reaction R05288. No gene is listed for this step.
(2) 4-Methylbenzyl alcohol <=> p-Tolualdehyde. 4-Methylbenzyl alcohol + NAD+ <=> p-Tolualdehyde + NADH + H+ (R05282, EC 1.1.1.90). Catalysed by aryl-alcohol dehydrogenase: Bcen2424_6517.
(3) p-Tolualdehyde <=> Toluate. p-Tolualdehyde + NADP+ + H2O <=> Toluate + NADPH + H+ (R05289, EC 1.2.1.28). Catalysed by benzaldehyde dehydrogenase (NAD): Bcen2424_2582, Bcen2424_6518.
(4) New starting compound: o-Xylene <=> 2-Methylbenzyl alcohol. Reaction R05442. No gene is listed for this step.
(5) 2-Methylbenzyl alcohol <=> 2-Methylbenzaldehyde. 2-Methylbenzyl alcohol + NAD+ <=> 2-Methylbenzaldehyde + NADH + H+ (R05348, EC 1.1.1.90). Catalysed by aryl-alcohol dehydrogenase: Bcen2424_6517.
(6) 2-Methylbenzaldehyde <=> o-Toluate. 2-Methylbenzaldehyde + NADP+ + H2O <=> o-Toluate + NADPH + H+ (R05663, EC 1.2.1.28). Catalysed by benzaldehyde dehydrogenase (NAD): Bcen2424_2582, Bcen2424_6518.
(7) New starting compound: m-Xylene <=> 3-Methylbenzyl alcohol. Reaction R05443. No gene is listed for this step.
(8) 3-Methylbenzyl alcohol <=> 3-Methylbenzaldehyde. 3-Methylbenzyl alcohol + NAD+ <=> 3-Methylbenzaldehyde + NADH + H+ (R05347, EC 1.1.1.90). Catalysed by aryl-alcohol dehydrogenase: Bcen2424_6517.
(9) 3-Methylbenzaldehyde <=> m-Methylbenzoate. 3-Methylbenzaldehyde + NADP+ + H2O <=> m-Methylbenzoate + NADPH + H+ (R05664, EC 1.2.1.28). Catalysed by benzaldehyde dehydrogenase (NAD): Bcen2424_2582, Bcen2424_6518.

[Lysine degradation, bacteria, L-lysine => D-lysine => succinate (module M00960, partly present)]
(1) L-Lysine <=> D-Lysine (R00460, EC 5.1.1.10). Catalysed by amino-acid racemase: Bcen2424_2143.
(2) D-Lysine <=> 6-Amino-2-oxohexanoate (R13034). Catalysed by D-lysine oxidase: Bcen2424_0850, Bcen2424_5033.
(3) 6-Amino-2-oxohexanoate <=> Delta1-Piperideine-2-carboxylate. 6-Amino-2-oxohexanoate <=> Delta1-Piperideine-2-carboxylate + H2O (R04175). Non-enzymatic.
(4) Delta1-Piperideine-2-carboxylate <=> L-Pipecolate. L-Pipecolate + NADP+ <=> Delta1-Piperideine-2-carboxylate + NADPH + H+ (R02203, EC 1.5.1.1, 1.5.1.21). Catalysed by delta1-piperideine-2-carboxylate reductase: Bcen2424_4136; 1-piperideine-2-carboxylate/1-pyrroline-2-carboxylate reductase [NAD(P)H]: Bcen2424_4357.
(5) L-Pipecolate <=> (S)-2,3,4,5-Tetrahydropyridine-2-carboxylate. Reaction R08414. No gene is listed for this step.
(6) (S)-2,3,4,5-Tetrahydropyridine-2-carboxylate <=> L-2-Aminoadipate 6-semialdehyde. Reaction R02317. No gene is listed for this step.
(7) L-2-Aminoadipate 6-semialdehyde <=> L-2-Aminoadipate (R13037). Catalysed by L-aminoadipate-semialdehyde dehydrogenase: Bcen2424_5270.
(8) L-2-Aminoadipate <=> 2-Oxoadipate. L-2-Aminoadipate + 2-Oxoglutarate <=> 2-Oxoadipate + L-Glutamate (R01939, EC 2.6.1.39). Catalysed by 2-aminoadipate transaminase: Bcen2424_2351, Bcen2424_3498.
(9) 2-Oxoadipate <=> (R)-2-Hydroxyglutarate. Reaction R13011. No gene is listed for this step.
(10) (R)-2-Hydroxyglutarate <=> 2-Oxoglutarate (R13036, EC 1.1.-.-). Catalysed by (R)-2-hydroxyglutarate dehydrogenase: Bcen2424_6150.
(11) 2-Oxoglutarate <=> Succinate. Reaction R12216. No gene is listed for this step.

[Thiamine biosynthesis, prokaryotes, AIR (+ DXP/glycine) => TMP/TPP (module M00895, partly present)]
(1) Sulfur-carrier protein <=> Adenylyl-[sulfur-carrier protein]. Reaction R07459. No gene is listed for this step.
(2) Adenylyl-[sulfur-carrier protein] <=> Thiocarboxy-[sulfur-carrier protein]. Reaction R07461. No gene is listed for this step.
(3) New starting compound: Glycine <=> Iminoglycine. Glycine + Oxygen <=> Iminoglycine + Hydrogen peroxide (R07463, EC 1.4.3.19). Catalysed by glycine oxidase: Bcen2424_0410.
(4) 1-Deoxy-D-xylulose 5-phosphate + Iminoglycine + Thiocarboxy-[sulfur-carrier protein] <=> 2-[(2R,5Z)-2-Carboxy-4-methylthiazol-5(2H)-ylidene]ethyl phosphate. 1-Deoxy-D-xylulose 5-phosphate + Iminoglycine + Thiocarboxy-[sulfur-carrier protein] <=> 2-[(2R,5Z)-2-Carboxy-4-methylthiazol-5(2H)-ylidene]ethyl phosphate + Sulfur-carrier protein + 2 H2O (R10247, EC 2.8.1.10). Catalysed by thiazole synthase: Bcen2424_0412.
(5) 2-[(2R,5Z)-2-Carboxy-4-methylthiazol-5(2H)-ylidene]ethyl phosphate <=> 2-(2-Carboxy-4-methylthiazol-5-yl)ethyl phosphate. Reaction R09977. No gene is listed for this step.
(6) New starting compound: Aminoimidazole ribotide <=> 4-Amino-2-methyl-5-(phosphooxymethyl)pyrimidine. Aminoimidazole ribotide + S-Adenosyl-L-methionine <=> 4-Amino-2-methyl-5-(phosphooxymethyl)pyrimidine + 5'-Deoxyadenosine + L-Methionine + Formate + CO (R03472, EC 4.1.99.17). Catalysed by phosphomethylpyrimidine synthase: Bcen2424_1223.
(7) 4-Amino-2-methyl-5-(phosphooxymethyl)pyrimidine <=> 4-Amino-5-hydroxymethyl-2-methylpyrimidine diphosphate. ATP + 4-Amino-2-methyl-5-(phosphooxymethyl)pyrimidine <=> ADP + 4-Amino-5-hydroxymethyl-2-methylpyrimidine diphosphate (R04509, EC 2.7.4.7). Catalysed by hydroxymethylpyrimidine/phosphomethylpyrimidine kinase: Bcen2424_0861, Bcen2424_2041.
(8) 4-Amino-5-hydroxymethyl-2-methylpyrimidine diphosphate + 2-(2-Carboxy-4-methylthiazol-5-yl)ethyl phosphate <=> Thiamin monophosphate. 4-Amino-5-hydroxymethyl-2-methylpyrimidine diphosphate + 2-(2-Carboxy-4-methylthiazol-5-yl)ethyl phosphate <=> Thiamin monophosphate + Diphosphate + CO2 (R10712, EC 2.5.1.3). Catalysed by thiamine-phosphate pyrophosphorylase: Bcen2424_0413, Bcen2424_3850.
(9) Thiamin monophosphate <=> Thiamin diphosphate. ATP + Thiamin monophosphate <=> ADP + Thiamin diphosphate (R00617, EC 2.7.4.16). Catalysed by thiamine-monophosphate kinase: Bcen2424_0630.

[Pyridoxal phosphate biosynthesis, erythrose-4P => pyridoxal-P (module M00124, partly present)]
(1) D-Erythrose 4-phosphate <=> 4-Phospho-D-erythronate. Reaction R01825. No gene is listed for this step.
(2) 4-Phospho-D-erythronate <=> 2-Oxo-3-hydroxy-4-phosphobutanoate. Reaction R04210. No gene is listed for this step.
(3) 2-Oxo-3-hydroxy-4-phosphobutanoate <=> O-Phospho-4-hydroxy-L-threonine. O-Phospho-4-hydroxy-L-threonine + 2-Oxoglutarate <=> 2-Oxo-3-hydroxy-4-phosphobutanoate + L-Glutamate (R05085, EC 2.6.1.52). Catalysed by phosphoserine aminotransferase: Bcen2424_1042.
(4) O-Phospho-4-hydroxy-L-threonine <=> 2-Amino-3-oxo-4-phosphonooxybutyrate. O-Phospho-4-hydroxy-L-threonine + NAD+ <=> 2-Amino-3-oxo-4-phosphonooxybutyrate + NADH + H+ (R05681, EC 1.1.1.262). Catalysed by 4-hydroxythreonine-4-phosphate dehydrogenase: Bcen2424_2709, Bcen2424_5806.
(5) 2-Amino-3-oxo-4-phosphonooxybutyrate <=> 3-Amino-2-oxopropyl phosphate. 2-Amino-3-oxo-4-phosphonooxybutyrate <=> 3-Amino-2-oxopropyl phosphate + CO2 (R07406, EC 1.1.1.262). Catalysed by 4-hydroxythreonine-4-phosphate dehydrogenase: Bcen2424_2709, Bcen2424_5806.
(6) 3-Amino-2-oxopropyl phosphate <=> Pyridoxine phosphate. 3-Amino-2-oxopropyl phosphate + 1-Deoxy-D-xylulose 5-phosphate <=> Pyridoxine phosphate + Orthophosphate + 2 H2O (R05838, EC 2.6.99.2). Catalysed by pyridoxine 5-phosphate synthase: Bcen2424_1137.
(7) Pyridoxine phosphate <=> Pyridoxal phosphate. Pyridoxine phosphate + Oxygen <=> Hydrogen peroxide + Pyridoxal phosphate (R00278, EC 1.4.3.5). Catalysed by pyridoxamine 5'-phosphate oxidase: Bcen2424_2568, Bcen2424_3500.

[Ornithine-ammonia cycle (module M00978, partly present)]
(1) Ammonia <=> L-Glutamine. ATP + L-Glutamate + Ammonia <=> ADP + Orthophosphate + L-Glutamine (R00253, EC 6.3.1.2). Catalysed by glutamine synthetase: Bcen2424_2149, Bcen2424_2163, Bcen2424_2994, Bcen2424_4901, Bcen2424_5914.
(2) L-Glutamine <=> Carbamoyl phosphate. 2 ATP + L-Glutamine + HCO3- + H2O <=> 2 ADP + Orthophosphate + L-Glutamate + Carbamoyl phosphate (R00575, EC 6.3.5.5). Catalysed by carbamoyl-phosphate synthase large subunit: Bcen2424_1292; carbamoyl-phosphate synthase small subunit: Bcen2424_1290.
(3) Carbamoyl phosphate <=> L-Citrulline. Reaction R01398 (Bcen2424_2553), as in step 1 of module M00844.
(4) L-Citrulline <=> N-(L-Arginino)succinate. Reaction R01954 (Bcen2424_3712), as in step 2 of module M00844.
(5) N-(L-Arginino)succinate <=> L-Arginine. Reaction R01086 (Bcen2424_2429), as in step 3 of module M00844.
(6) L-Arginine <=> CO2 + Ammonia. Reaction R13308. No gene is listed for this step.

[Trehalose biosynthesis, D-glucose-1P => trehalose (module M00565, partly present)]
(1) D-Glucose 1-phosphate <=> ADP-glucose. Reaction R00948. No gene is listed for this step.
(2) ADP-glucose <=> Amylose. Reaction R02421. No gene is listed for this step.
(3) Amylose <=> Starch (R02110, EC 2.4.1.18). Catalysed by 1,4-alpha-glucan branching enzyme: Bcen2424_6497.
(4) Starch <=> Maltodextrin. Starch + n H2O <=> (n+1) Maltodextrin (R11261, EC 3.2.1.68). Catalysed by isoamylase: Bcen2424_6496.
(5) Maltodextrin <=> 1-alpha-D-[(1->4)-alpha-D-Glucosyl](n-1)-alpha-D-glucopyranoside (R01824, EC 5.4.99.15). Catalysed by (1->4)-alpha-D-glucan 1-alpha-D-glucosylmutase: Bcen2424_6493.
(6) 1-alpha-D-[(1->4)-alpha-D-Glucosyl](n-1)-alpha-D-glucopyranoside <=> alpha,alpha-Trehalose. 1-alpha-D-[(1->4)-alpha-D-Glucosyl](n-1)-alpha-D-glucopyranoside + H2O <=> alpha,alpha-Trehalose + Maltodextrin (R11256, EC 3.2.1.141). Catalysed by maltooligosyltrehalose trehalohydrolase: Bcen2424_6495.

[Ketone body biosynthesis, acetyl-CoA => acetoacetate/3-hydroxybutyrate/acetone (module M00088, partly present)]
(1) Acetyl-CoA <=> Acetoacetyl-CoA. Reaction R00238 (Bcen2424_1790, Bcen2424_1904, Bcen2424_2772, Bcen2424_6232, Bcen2424_6276, Bcen2424_2719), as in step 28 of module M00087.
(2) Acetoacetyl-CoA + Acetyl-CoA <=> (S)-3-Hydroxy-3-methylglutaryl-CoA. Reaction R01978. No gene is listed for this step.
(3) (S)-3-Hydroxy-3-methylglutaryl-CoA <=> Acetoacetate + Acetyl-CoA. Reaction R01360 (Bcen2424_1692, Bcen2424_2959, Bcen2424_5465), as in step 8 of module M00036.
(4) Acetoacetate <=> (R)-3-Hydroxybutanoate. (R)-3-Hydroxybutanoate + NAD+ <=> Acetoacetate + NADH + H+ (R01361, EC 1.1.1.30). Catalysed by 3-hydroxybutyrate dehydrogenase: Bcen2424_2212, Bcen2424_5713.
(5) From the product of step 3: Acetoacetate <=> Acetone. Acetoacetate <=> Acetone + CO2 (R01366, EC 4.1.1.4). Catalysed by acetoacetate decarboxylase: Bcen2424_5714.

[GABA (gamma-Aminobutyrate) shunt (module M00027, partly present)]
(1) L-Glutamate <=> 4-Aminobutanoate. Reaction R00261. No gene is listed for this step.
(2) 4-Aminobutanoate <=> Succinate semialdehyde. 4-Aminobutanoate + 2-Oxoglutarate <=> Succinate semialdehyde + L-Glutamate (R01648, EC 2.6.1.19). Catalysed by 4-aminobutyrate aminotransferase: Bcen2424_5361.
(3) Succinate semialdehyde <=> Succinate. Succinate semialdehyde + NAD+ + H2O <=> Succinate + NADH + H+ (R00713, EC 1.2.1.16). Catalysed by succinate-semialdehyde dehydrogenase / glutarate-semialdehyde dehydrogenase: Bcen2424_4409, Bcen2424_5362, Bcen2424_6687, Bcen2424_6720. Alternatively: Succinate semialdehyde + NADP+ + H2O <=> Succinate + NADPH + H+ (R00714, EC 1.2.1.16, 1.2.1.79). Catalysed by succinate-semialdehyde dehydrogenase / glutarate-semialdehyde dehydrogenase: Bcen2424_4409, Bcen2424_5362, Bcen2424_6687, Bcen2424_6720.

[GABA biosynthesis, prokaryotes, putrescine => GABA (module M00136, partly present)]
(1) Putrescine <=> gamma-L-Glutamylputrescine. Reaction R07414. No gene is listed for this step.
(2) gamma-L-Glutamylputrescine <=> gamma-Glutamyl-gamma-aminobutyraldehyde. gamma-L-Glutamylputrescine + H2O + Oxygen <=> gamma-Glutamyl-gamma-aminobutyraldehyde + Ammonia + Hydrogen peroxide (R07415, EC 1.4.3.-). Catalysed by gamma-glutamylputrescine oxidase: Bcen2424_0665, Bcen2424_3002, Bcen2424_4903, Bcen2424_5272, Bcen2424_5828.
(3) gamma-Glutamyl-gamma-aminobutyraldehyde <=> 4-(L-gamma-Glutamylamino)butanoate. gamma-Glutamyl-gamma-aminobutyraldehyde + NAD+ + H2O <=> 4-(L-gamma-Glutamylamino)butanoate + NADH + H+ (R07417, EC 1.2.1.99). Catalysed by 4-(gamma-glutamylamino)butanal dehydrogenase: Bcen2424_2990. Alternatively: gamma-Glutamyl-gamma-aminobutyraldehyde + NADP+ + H2O <=> 4-(L-gamma-Glutamylamino)butanoate + NADPH + H+ (R07418, EC 1.2.1.99). Catalysed by 4-(gamma-glutamylamino)butanal dehydrogenase: Bcen2424_2990.
(4) 4-(L-gamma-Glutamylamino)butanoate <=> 4-Aminobutanoate. Reaction R07419. No gene is listed for this step.

[Glucuronate degradation, glucuronate => pyruvate + glyceraldehyde-3P (module M00061, partly present)]
(1) D-Glucuronate <=> D-Fructuronate. Reaction R01482. No gene is listed for this step.
(2) D-Fructuronate <=> D-Mannonate. Reaction R02454. No gene is listed for this step.
(3) D-Mannonate <=> 2-Dehydro-3-deoxy-D-gluconate. D-Mannonate <=> 2-Dehydro-3-deoxy-D-gluconate + H2O (R05606, EC 4.2.1.8). Catalysed by mannonate dehydratase: Bcen2424_4493.
(4) 2-Dehydro-3-deoxy-D-gluconate <=> 2-Dehydro-3-deoxy-6-phospho-D-gluconate. ATP + 2-Dehydro-3-deoxy-D-gluconate <=> ADP + 2-Dehydro-3-deoxy-6-phospho-D-gluconate (R01541, EC 2.7.1.45). Catalysed by 2-dehydro-3-deoxygluconokinase: Bcen2424_1733, Bcen2424_1781.
(5) 2-Dehydro-3-deoxy-6-phospho-D-gluconate <=> Pyruvate + D-Glyceraldehyde 3-phosphate. Reaction R05605 (Bcen2424_0661), as in step 4 of module M00008.

[C1-unit interconversion, prokaryotes (module M00140, partly present)]
(1) Tetrahydrofolate <=> 5,10-Methylenetetrahydrofolate. Reaction R00945 (Bcen2424_0806, Bcen2424_5085), as in step 4 of module M00975.
(2) 5,10-Methylenetetrahydrofolate <=> 5,10-Methenyltetrahydrofolate. 5,10-Methylenetetrahydrofolate + NADP+ <=> 5,10-Methenyltetrahydrofolate + NADPH (R01220, EC 1.5.1.5). Catalysed by methylenetetrahydrofolate dehydrogenase (NADP+) / methenyltetrahydrofolate cyclohydrolase: Bcen2424_2140.
(3) 5,10-Methenyltetrahydrofolate <=> 10-Formyltetrahydrofolate. 5,10-Methenyltetrahydrofolate + H2O <=> 10-Formyltetrahydrofolate + H+ (R01655, EC 3.5.4.9). Catalysed by methylenetetrahydrofolate dehydrogenase (NADP+) / methenyltetrahydrofolate cyclohydrolase: Bcen2424_2140.
(4) 10-Formyltetrahydrofolate <=> Tetrahydrofolate. Reaction R00943. No gene is listed for this step.

[Isoleucine biosynthesis, pyruvate => 2-oxobutanoate (module M00535, partly present)]
(1) Pyruvate <=> (R)-2-Methylmalate. Reaction R07399. No gene is listed for this step.
(2) (R)-2-Methylmalate <=> 2-Methylmaleate. (R)-2-Methylmalate <=> 2-Methylmaleate + H2O (R03896, EC 4.2.1.35). Catalysed by 3-isopropylmalate/(R)-2-methylmalate dehydratase large subunit: Bcen2424_3949; 3-isopropylmalate/(R)-2-methylmalate dehydratase small subunit: Bcen2424_3951.
(3) 2-Methylmaleate <=> D-erythro-3-Methylmalate. 2-Methylmaleate + H2O <=> D-erythro-3-Methylmalate (R03898, EC 4.2.1.35). Catalysed by 3-isopropylmalate/(R)-2-methylmalate dehydratase large subunit: Bcen2424_3949; 3-isopropylmalate/(R)-2-methylmalate dehydratase small subunit: Bcen2424_3951.
(4) D-erythro-3-Methylmalate <=> 2-Oxobutanoate. 2-Oxobutanoate + CO2 + NADH + H+ <=> D-erythro-3-Methylmalate + NAD+ (R00994, EC 1.1.1.85). Catalysed by 3-isopropylmalate dehydrogenase: Bcen2424_3952.

[Und-P-alpha-L-Ara4N biosynthesis, UDP-Glc => UDP-L-Ara4FN => Und-P-alpha-L-Ara4N (module M00761, partly present)]
(1) UDP-glucose <=> UDP-glucuronate. UDP-glucose + H2O + 2 NAD+ <=> UDP-glucuronate + 2 NADH + 2 H+ (R00286, EC 1.1.1.22). Catalysed by UDPglucose 6-dehydrogenase: Bcen2424_1051, Bcen2424_3821.
(2) UDP-glucuronate <=> UDP-L-Ara4O. Reaction R07658. No gene is listed for this step.
(3) UDP-L-Ara4O <=> UDP-L-Ara4N. Reaction R07659. No gene is listed for this step.
(4) UDP-L-Ara4N <=> UDP-L-Ara4FN. Reaction R07660. No gene is listed for this step.
(5) UDP-L-Ara4FN <=> Undecaprenyl phosphate alpha-L-Ara4FN. UDP-L-Ara4FN + di-trans,poly-cis-Undecaprenyl phosphate <=> Undecaprenyl phosphate alpha-L-Ara4FN + UDP (R07661, EC 2.4.2.53). Catalysed by undecaprenyl-phosphate 4-deoxy-4-formamido-L-arabinose transferase: Bcen2424_1860.
(6) Undecaprenyl phosphate alpha-L-Ara4FN <=> Undecaprenyl phosphate alpha-L-Ara4N. Undecaprenyl phosphate alpha-L-Ara4FN + H2O <=> Undecaprenyl phosphate alpha-L-Ara4N + Formate (R07662, EC 3.5.1.-). Catalysed by undecaprenyl phosphate-alpha-L-ara4FN deformylase: Bcen2424_1863.

[Thiamine salvage pathway, HMP/HET => TMP (module M00899, partly present)]
(1) 5-(2-Hydroxyethyl)-4-methylthiazole <=> 4-Methyl-5-(2-phosphooxyethyl)thiazole. Reaction R04448. No gene is listed for this step.
(2) New starting compound: 4-Amino-5-hydroxymethyl-2-methylpyrimidine <=> 4-Amino-2-methyl-5-(phosphooxymethyl)pyrimidine. ATP + 4-Amino-5-hydroxymethyl-2-methylpyrimidine <=> ADP + 4-Amino-2-methyl-5-(phosphooxymethyl)pyrimidine (R03471, EC 2.7.1.49). Catalysed by hydroxymethylpyrimidine/phosphomethylpyrimidine kinase: Bcen2424_0861, Bcen2424_2041.
(3) 4-Amino-2-methyl-5-(phosphooxymethyl)pyrimidine <=> 4-Amino-5-hydroxymethyl-2-methylpyrimidine diphosphate. Reaction R04509 (Bcen2424_0861, Bcen2424_2041), as in step 7 of module M00895.
(4) 4-Amino-5-hydroxymethyl-2-methylpyrimidine diphosphate + 4-Methyl-5-(2-phosphooxyethyl)thiazole <=> Thiamin monophosphate. 4-Amino-5-hydroxymethyl-2-methylpyrimidine diphosphate + 4-Methyl-5-(2-phosphooxyethyl)thiazole <=> Diphosphate + Thiamin monophosphate (R03223, EC 2.5.1.3). Catalysed by thiamine-phosphate pyrophosphorylase: Bcen2424_0413, Bcen2424_3850.

[C10-C20 isoprenoid biosynthesis, bacteria (module M00364, partly present)]
(1) Dimethylallyl diphosphate + Isopentenyl diphosphate <=> Geranyl diphosphate. Dimethylallyl diphosphate + Isopentenyl diphosphate <=> Diphosphate + Geranyl diphosphate (R01658, EC 2.5.1.1). Catalysed by farnesyl diphosphate synthase: Bcen2424_3878.
(2) Geranyl diphosphate + Isopentenyl diphosphate <=> trans,trans-Farnesyl diphosphate. Geranyl diphosphate + Isopentenyl diphosphate <=> Diphosphate + trans,trans-Farnesyl diphosphate (R02003, EC 2.5.1.10). Catalysed by farnesyl diphosphate synthase: Bcen2424_3878.
(3) trans,trans-Farnesyl diphosphate + Isopentenyl diphosphate <=> Geranylgeranyl diphosphate. Reaction R02061. No gene is listed for this step.

[Methionine degradation (module M00035, partly present)]
(1) L-Methionine <=> S-Adenosyl-L-methionine. Orthophosphate + Diphosphate + S-Adenosyl-L-methionine <=> ATP + L-Methionine + H2O (R00177, EC 2.5.1.6). Catalysed by S-adenosylmethionine synthetase: Bcen2424_3081.
(2) S-Adenosyl-L-methionine <=> S-Adenosyl-L-homocysteine. Reaction R04858. No gene is listed for this step.
(3) S-Adenosyl-L-homocysteine <=> L-Homocysteine. S-Adenosyl-L-homocysteine + H2O <=> Adenosine + L-Homocysteine (R00192, EC 3.13.2.1). Catalysed by adenosylhomocysteinase: Bcen2424_0272.
(4) L-Serine + L-Homocysteine <=> L-Cystathionine. Reaction R01290. No gene is listed for this step.

[Galactose degradation, Leloir pathway, galactose => alpha-D-glucose-1P (module M00632, partly present)]
(1) D-Galactose <=> alpha-D-Galactose (R10619, EC 5.1.3.3). Catalysed by aldose 1-epimerase: Bcen2424_0625, Bcen2424_6371, Bcen2424_6742.
(2) alpha-D-Galactose <=> alpha-D-Galactose 1-phosphate. Reaction R01092. No gene is listed for this step.
(3) alpha-D-Galactose 1-phosphate + UDP-glucose <=> UDP-alpha-D-galactose + D-Glucose 1-phosphate. Reaction R00955. No gene is listed for this step.
(4) UDP-alpha-D-galactose <=> UDP-glucose. UDP-glucose <=> UDP-alpha-D-galactose (R00291, EC 5.1.3.2). Catalysed by UDP-glucose 4-epimerase: Bcen2424_0889.

[Toluene degradation, toluene => benzoate (module M00538, partly present)]
(1) Toluene <=> Benzyl alcohol. Reaction R02550. No gene is listed for this step.
(2) Benzyl alcohol <=> Benzaldehyde. Benzyl alcohol + NAD+ <=> Benzaldehyde + NADH + H+ (R01763, EC 1.1.1.90). Catalysed by aryl-alcohol dehydrogenase: Bcen2424_6517.
(3) Benzaldehyde <=> Benzoate. Benzaldehyde + NAD+ + H2O <=> Benzoate + NADH + H+ (R01419, EC 1.2.1.28). Catalysed by benzaldehyde dehydrogenase (NAD): Bcen2424_2582, Bcen2424_6518.

[D-Arginine racemization, D-arginine => L-arginine (module M00947, partly present)]
(1) D-Arginine <=> 5-Guanidino-2-oxopentanoate. Reaction R11018. No gene is listed for this step.
(2) 5-Guanidino-2-oxopentanoate <=> L-Arginine. 5-Guanidino-2-oxopentanoate + NADH + H+ + Ammonia <=> L-Arginine + NAD+ + H2O (R11031, EC 1.4.1.25). Catalysed by L-arginine dehydrogenase: Bcen2424_0848. Alternatively: 5-Guanidino-2-oxopentanoate + NADPH + H+ + Ammonia <=> L-Arginine + NADP+ + H2O (R11032, EC 1.4.1.25). Catalysed by L-arginine dehydrogenase: Bcen2424_0848.

[GDP-DDmanHep biosynthesis, sedoheptulose-7P => GDP-DDmanHep (module M01028, partly present)]
(1) Sedoheptulose 7-phosphate <=> D-glycero-alpha-D-manno-Heptose 7-phosphate (R09769, EC 5.3.1.28). Catalysed by D-sedoheptulose 7-phosphate isomerase: Bcen2424_0291.
(2) D-glycero-alpha-D-manno-Heptose 7-phosphate <=> D-glycero-alpha-D-manno-Heptose 1,7-bisphosphate. Reaction R09770. No gene is listed for this step.
(3) D-glycero-alpha-D-manno-Heptose 1,7-bisphosphate <=> D-glycero-alpha-D-manno-Heptose 1-phosphate. D-glycero-alpha-D-manno-Heptose 1,7-bisphosphate + H2O <=> D-glycero-alpha-D-manno-Heptose 1-phosphate + Orthophosphate (R09771, EC 3.1.3.83). Catalysed by D-glycero-D-manno-heptose 1,7-bisphosphate phosphatase: Bcen2424_2703, Bcen2424_6444.
(4) D-glycero-alpha-D-manno-Heptose 1-phosphate <=> GDP-D-glycero-alpha-D-manno-heptose. Reaction R09772. No gene is listed for this step.

[Dimethylsulfoniopropionate (DMSP) degradation, demethylation pathway, DMSP => methanethiol (module M00990, partly present)]
(1) S,S-Dimethyl-beta-propiothetin <=> 3-(Methylthio)propanoate. Reaction R10333. No gene is listed for this step.
(2) 3-(Methylthio)propanoate <=> 3-(Methylthio)propanoyl-CoA. ATP + 3-(Methylthio)propanoate + CoA <=> AMP + Diphosphate + 3-(Methylthio)propanoyl-CoA (R10820, EC 6.2.1.44). Catalysed by 3-(methylthio)propionyl---CoA ligase: Bcen2424_1907, Bcen2424_3250, Bcen2424_4295.
(3) 3-(Methylthio)propanoyl-CoA <=> 3-(Methylthio)acryloyl-CoA. 3-(Methylthio)propanoyl-CoA + Acceptor <=> 3-(Methylthio)acryloyl-CoA + Reduced acceptor (R11130, EC 1.3.99.41). Catalysed by 3-(methylsulfanyl)propanoyl-CoA dehydrogenase: Bcen2424_2721, Bcen2424_6274.
(4) 3-(Methylthio)acryloyl-CoA <=> Methanethiol + Acetaldehyde. Reaction R10936. No gene is listed for this step.

[Further reactions]
3-Oxopropanoate <=> 3-Hydroxypropanoate. 3-Hydroxypropanoate + NADP+ <=> 3-Oxopropanoate + NADPH + H+ (R09289, EC 1.1.1.-). Catalysed by 3-hydroxy acid dehydrogenase / malonic semialdehyde reductase: Bcen2424_0805.
3-Hydroxypropionyl-CoA <=> Propenoyl-CoA. 3-Hydroxypropionyl-CoA <=> Propenoyl-CoA + H2O (R03045, EC 4.2.1.17). Catalysed by enoyl-CoA hydratase: Bcen2424_0176, Bcen2424_0544.
Propenoyl-CoA <=> Propanoyl-CoA. Propanoyl-CoA + NADP+ <=> Propenoyl-CoA + NADPH + H+ (R00919, EC 1.3.1.-). Catalysed by acrylyl-CoA reductase (NADPH): Bcen2424_5401.
3-Methylfumaryl-CoA <=> (3S)-Citramalyl-CoA. 3-Methylfumaryl-CoA + H2O <=> (3S)-Citramalyl-CoA (R09282, EC 4.2.1.153). Catalysed by 3-methylfumaryl-CoA hydratase: Bcen2424_6175.
trans,trans-Farnesyl diphosphate <=> Presqualene diphosphate. 2 trans,trans-Farnesyl diphosphate <=> Diphosphate + Presqualene diphosphate (R00702, EC 2.5.1.21). Catalysed by farnesyl-diphosphate farnesyltransferase: Bcen2424_4262.
Presqualene diphosphate <=> Squalene. Presqualene diphosphate + NADPH + H+ <=> Diphosphate + Squalene + NADP+ (R02872, EC 2.5.1.21). Catalysed by farnesyl-diphosphate farnesyltransferase: Bcen2424_4262.
Catechol <=> 2-Hydroxymuconate semialdehyde. Catechol + Oxygen <=> 2-Hydroxymuconate semialdehyde (R00816, EC 1.13.11.2). Catalysed by catechol 2,3-dioxygenase: Bcen2424_6725.
2-Hydroxymuconate <=> gamma-Oxalocrotonate (R03966, EC 5.3.2.6). Catalysed by 4-oxalocrotonate tautomerase: Bcen2424_3262, Bcen2424_3617, Bcen2424_3855, Bcen2424_4681.
4-Methylcatechol <=> 2-Hydroxy-5-methyl-cis,cis-muconic semialdehyde. 4-Methylcatechol + Oxygen <=> 2-Hydroxy-5-methyl-cis,cis-muconic semialdehyde (R05295, EC 1.13.11.2). Catalysed by catechol 2,3-dioxygenase: Bcen2424_6725.
2-Hydroxy-5-methyl-cis,cis-muconate <=> 2-Oxo-5-methyl-cis-muconate (R05389, EC 5.3.2.6). Catalysed by 4-oxalocrotonate tautomerase: Bcen2424_3262, Bcen2424_3617, Bcen2424_3855, Bcen2424_4681.
3-Oxo-OPC8-CoA <=> OPC6-CoA. OPC6-CoA + Acetyl-CoA <=> CoA + 3-Oxo-OPC8-CoA (R07891, EC 2.3.1.16). Catalysed by acetyl-CoA acyltransferase: Bcen2424_2719.
3-Oxo-OPC6-CoA <=> OPC4-CoA. OPC4-CoA + Acetyl-CoA <=> CoA + 3-Oxo-OPC6-CoA (R07895, EC 2.3.1.16). Catalysed by acetyl-CoA acyltransferase: Bcen2424_2719.
3-Oxo-OPC4-CoA <=> (+)-7-Isojasmonic acid CoA. (+)-7-Isojasmonic acid CoA + Acetyl-CoA <=> CoA + 3-Oxo-OPC4-CoA (R07899, EC 2.3.1.16). Catalysed by acetyl-CoA acyltransferase: Bcen2424_2719.
Acetoacetyl-CoA <=> (R)-3-Hydroxybutanoyl-CoA. (R)-3-Hydroxybutanoyl-CoA + NADP+ <=> Acetoacetyl-CoA + NADPH + H+ (R01977, EC 1.1.1.36). Catalysed by acetoacetyl-CoA reductase: Bcen2424_1789, Bcen2424_2771.
2-Oxoglutarate <=> L-Glutamate. L-Glutamate + NADP+ + H2O <=> 2-Oxoglutarate + Ammonia + NADPH + H+ (R00248, EC 1.4.1.13, 1.4.1.3). Catalysed by glutamate dehydrogenase (NAD(P)+): Bcen2424_0668; glutamate synthase (NADPH) large chain: Bcen2424_0402; glutamate synthase (NADPH) small chain: Bcen2424_0403.
D-Erythrose 4-phosphate + Glycerone phosphate <=> Sedoheptulose 1,7-bisphosphate. Sedoheptulose 1,7-bisphosphate <=> Glycerone phosphate + D-Erythrose 4-phosphate (R01829, EC 4.1.2.13). Catalysed by fructose-bisphosphate aldolase, class II: Bcen2424_2626.
5'-Methylthioadenosine <=> 5-Methylthio-D-ribose. 5'-Methylthioadenosine + H2O <=> Adenine + 5-Methylthio-D-ribose (R01401, EC 3.2.2.9). Catalysed by adenosylhomocysteine nucleosidase: Bcen2424_1443.
5'-Methylthioadenosine <=> S-Methyl-5-thio-D-ribose 1-phosphate. 5'-Methylthioadenosine + Orthophosphate <=> Adenine + S-Methyl-5-thio-D-ribose 1-phosphate (R01402, EC 2.4.2.28). Catalysed by purine-nucleoside/S-methyl-5'-thioadenosine phosphorylase / adenosine deaminase: Bcen2424_1792.
4-Methylthio-2-oxobutanoic acid <=> L-Methionine. 4-Methylthio-2-oxobutanoic acid + L-Glutamate <=> L-Methionine + 2-Oxoglutarate (R07396, EC 2.6.1.57). Catalysed by aromatic-amino-acid transaminase: Bcen2424_2211, Bcen2424_4350.
Geranylgeranyl diphosphate <=> Prephytoene diphosphate. 2 Geranylgeranyl diphosphate <=> Diphosphate + Prephytoene diphosphate (R02065, EC 2.5.1.32). Catalysed by 15-cis-phytoene synthase: Bcen2424_1934.
Prephytoene diphosphate <=> 15-cis-Phytoene. Prephytoene diphosphate <=> Diphosphate + 15-cis-Phytoene (R04218, EC 2.5.1.32). Catalysed by 15-cis-phytoene synthase: Bcen2424_1934.
trans-Anhydromevalonate 5-phosphate <=> Isopentenyl phosphate. trans-Anhydromevalonate 5-phosphate <=> Isopentenyl phosphate + CO2 (R12895, EC 4.1.1.126). Catalysed by flavin prenyltransferase: Bcen2424_0507.
Phosphoenolpyruvate <=> Pyruvate. ATP + Pyruvate <=> ADP + Phosphoenolpyruvate (R00200, EC 2.7.1.40). Catalysed by pyruvate kinase: Bcen2424_2627.
5-Oxopentanoate <=> Glutarate. 5-Oxopentanoate + NAD+ + H2O <=> Glutarate + NADH + H+ (R02401, EC 1.2.1.20). Catalysed by succinate-semialdehyde dehydrogenase / glutarate-semialdehyde dehydrogenase: Bcen2424_4409, Bcen2424_5362, Bcen2424_6687, Bcen2424_6720.
Glutarate <=> Glutaryl-CoA. Glutarate + Succinyl-CoA <=> Glutaryl-CoA + Succinate (R13035, EC 2.8.3.-). Catalysed by glutaryl-CoA transferase: Bcen2424_1408.
Glutaryl-CoA <=> Crotonoyl-CoA. Glutaryl-CoA + Electron-transferring flavoprotein <=> Crotonoyl-CoA + Reduced electron-transferring flavoprotein + CO2 (R02488, EC 1.3.8.6). Catalysed by glutaryl-CoA dehydrogenase: Bcen2424_0813.
Chorismate <=> Isochorismate (R01717, EC 5.4.4.2). Catalysed by salicylate biosynthesis isochorismate synthase: Bcen2424_5003.
